VITAMIN A METABOLISM in an organism or community that the file does not name
Subsystem of AUG15_reduced_model_CF_ZeLa_P8_Bio145 (LewisLabUCSD/iCHO3K), a genome-scale metabolic model of an organism or community that the file does not name. It holds 4 reactions and 4 genes.

1. Lecithin retinol acyltransferase (11-cis)
   phosphatidylcholine + 11-cis-retinol → lysophosphatidylcholine + fatty acid 11-cis-retinol  (cytosol)
   Genes: Lrat or Awat2 or Dgat1

2. retinyl ester hydrolase (11-cis)
   h2o + fatty acid 11-cis-retinol → H+ + r total 2 position + 11-cis-retinol  (cytosol)
   Genes: Rpe65

3. Lecithin retinol acyltransferase (9-cis)
   phosphatidylcholine + 9-cis-retinol → lysophosphatidylcholine + fatty acid 9-cis-retinol  (cytosol)
   Genes: Awat2 or Dgat1

4. retinyl ester hydrolase (9-cis)
   h2o + fatty acid 9-cis-retinol → H+ + r total 2 position + 9-cis-retinol  (cytosol)
   Genes: Rpe65

Genes: Lrat, Awat2, Dgat1, Rpe65